Path2Models BMID000000142450: Terpenoid backbone biosynthesis
Organism: Lactococcus garvieae (strain Lg2)
14 reactions and 13 genes.
The model assigns no subsystems; reactions are grouped by the KEGG pathway of their KEGG reaction, so a group may be only a fragment of its pathway. Arrows are two-way because the pipeline did not curate directions.

reaction | equation | compartment | EC | gene rule | PMID
MNXR2982_i: acetyl-CoA:acetoacetyl-CoA C-acetyltransferase (thioester-hydrolysing, carboxymethyl-forming) | H(+) + CoA + (3S)-3-hydroxy-3-methylglutaryl-CoA(5-) ⇌ acetoacetyl-CoA(4-) + H2O + acetyl-CoA(4-) | intracellular | 2.3.3.10, 4.1.3.5 | LCGL_1243 | -
MNXR341_i: Acetyl-CoA:acetyl-CoA C-acetyltransferase | CoA + acetoacetyl-CoA(4-) ⇌ 2 acetyl-CoA(4-) | intracellular | 2.3.1.16, 2.3.1.9 | LCGL_1242 | -
MNXR1819_i: 1-Deoxy-D-xylulose-5-phosphate pyruvate-lyase (carboxylating) | H(+) + pyruvate + D-glyceraldehyde 3-phosphate ⇌ CO(2) + 1-deoxy-D-xylulose 5-phosphate(2-) | intracellular | 2.2.1.7 | LCGL_0525 | -
MNXR55296_i: ATP:(R)-5-diphosphomevalonate carboxy-lyase (adding ATP; isopentenyl-diphosphate-forming) | H(+) + CO(2) + ADP + Isopentenyl diphosphate + phosphate ⇌ ATP + (R)-Mevalonate-5-diphosphate | intracellular | 4.1.1.33 | LCGL_0282 | -
MNXR55839_i: ATP:(R)-5-phosphomevalonate phosphotransferase | (R)-Mevalonate-5-diphosphate + ADP ⇌ H(+) + ATP + (R)-5-phosphonatomevalonate(3-) | intracellular | 2.7.4.2 | LCGL_0283 | -
MNXR3507_i: ATP:(R)-mevalonate 5-phosphotransferase | H(+) + (R)-5-phosphonatomevalonate(3-) + ADP ⇌ ATP + (R)-mevalonate | intracellular | 2.7.1.36 | LCGL_0279 | -
MNXR14942_i: (R)-Mevalonate:NAD+ oxidoreductase (CoA-acetylating) | 2 H(+) + 2 NADH(2-) + (3S)-3-hydroxy-3-methylglutaryl-CoA(5-) ⇌ CoA + (R)-mevalonate + 2 NAD(+) | intracellular | 1.1.1.88 | LCGL_1241 | -
MNXR2981_i: (R)-Mevalonate:NADP+ oxidoreductase (CoA acylating) | 2 H(+) + (3S)-3-hydroxy-3-methylglutaryl-CoA(5-) + 2 NADPH ⇌ CoA + (R)-mevalonate + 2 NADP(+) | intracellular | 1.1.1.34 | LCGL_1241 | -
MNXR55657_i: Isopentenyl-diphosphate delta3-delta2-isomerase | Dimethylallyl diphosphate ⇌ Isopentenyl diphosphate | intracellular | 5.3.3.2 | LCGL_0284 | -
MNXR55238_i: GPPSYN-RXN | Dimethylallyl diphosphate + Isopentenyl diphosphate ⇌ Geranyl diphosphate + diphosphate(3-) | intracellular | 2.5.1.1, 2.5.1.10, 2.5.1.29 | LCGL_0596 | -
MNXR55607_i: Geranyl-diphosphate:isopentenyl-diphosphate geranyltrans-transferase | Geranyl diphosphate + Isopentenyl diphosphate ⇌ diphosphate(3-) + Farnesyl diphosphate | intracellular | 2.5.1.1, 2.5.1.10, 2.5.1.29 | LCGL_0596 | -
MNXR55990_i: (2E,6E)-farnesyl-diphosphate:isopentenyl-diphosphate cistransferase (adding 8 isopentenyl units) | Farnesyl diphosphate + 8 Isopentenyl diphosphate ⇌ 8 diphosphate(3-) + Undecaprenyl diphosphate | intracellular | 2.5.1.31 | LCGL_1854 | -
MNXR55435_i: trans,trans-Farnesyl-diphosphate:isopentenyl-diphosphate farnesyltranstransferase | Farnesyl diphosphate + Isopentenyl diphosphate ⇌ diphosphate(3-) + Geranylgeranyl diphosphate | intracellular | 2.5.1.29 | LCGL_0596 | -
MNXR57009_i: (2E,6E)-farnesyl-diphosphate:isopentenyl-diphosphate farnesyltranstransferase (adding 4 isopentenyl units) | Farnesyl diphosphate + 4 Isopentenyl diphosphate ⇌ 4 diphosphate(3-) + all-trans-Heptaprenyl diphosphate | intracellular | 2.5.1.30 | LCGL_0096 or LCGL_1354 or LCGL_1355 | -

Genes: LCGL_1242, LCGL_1243, LCGL_0525, LCGL_0279, LCGL_1241, LCGL_0284, LCGL_0282, LCGL_0283, LCGL_0596, LCGL_1854, LCGL_0096, LCGL_1354, LCGL_1355